One subsystem of AGORA2 Streptococcus pneumoniae INV104, a genome-scale metabolic model of Streptococcus pneumoniae INV104, version 2.01: 9 reactions and 1 gene.

1. 1-deoxy-D-xylulose 5-phosphate synthase, EC 4.1.3.37
   Glyceraldehyde 3-phosphate + H+ + Pyruvate => CO2 + 1-deoxy-D-xylulose 5-phosphate  (cytosol)

2. 1-deoxy-D-xylulose reductoisomerase, EC 1.1.1.267
   1-deoxy-D-xylulose 5-phosphate + H+ + NADPH => 2-C-methyl-D-erythritol 4-phosphate + NADP+  (cytosol)

3. 2-C-methyl-D-erythritol 4-phosphate cytidylyltransferase, EC 2.7.7.60
   2-C-methyl-D-erythritol 4-phosphate + CTP + H+ => 4-(cytidine 5-diphospho)-2-C-methyl-D-erythritol + Diphosphate  (cytosol)
   Genes: INV104_RS06295

4. 4-(cytidine 5-diphospho)-2-C-methyl-D-erythritol kinase, EC 2.7.1.148
   4-(cytidine 5-diphospho)-2-C-methyl-D-erythritol + ATP => 2-phospho-4-(cytidine 5-diphospho)-2-C-methyl-D-erythritol + ADP + H+  (cytosol)

5. 2-C-methyl-D-erythritol 2,4-cyclodiphosphate synthase, EC 4.6.1.12
   2-phospho-4-(cytidine 5-diphospho)-2-C-methyl-D-erythritol => 2-C-methyl-D-erythritol 2,4-cyclodiphosphate + CMP  (cytosol)

6. 2C-methyl-D-erythritol 2,4 cyclodiphosphate dehydratase, EC 1.17.7.1
   2-C-methyl-D-erythritol 2,4-cyclodiphosphate + NADH => 1-hydroxy-2-methyl-2-(E)-butenyl 4-diphosphate + H2O + NAD+  (cytosol)

7. 1-hydroxy-2-methyl-2-(E)-butenyl 4-diphosphate reductase (dmpp), EC 1.17.1.2
   1-hydroxy-2-methyl-2-(E)-butenyl 4-diphosphate + H+ + NADH => Dimethylallyl diphosphate + H2O + NAD+  (cytosol)

8. prenyl transferase, EC 2.5.1.30
   Farnesyl diphosphate + 4 Isopentenyl diphosphate => all-trans-Heptaprenyl diphosphate + 4 Diphosphate  (cytosol)

9. all-trans-Heptaprenyltransferase, EC 2.5.1.90
   all-trans-Heptaprenyl diphosphate + Isopentenyl diphosphate => all-trans-Octaprenyl diphosphate + Diphosphate  (cytosol)

Subsystem: Terpenoid backbone biosynthesis